Carbon fixation in photosynthetic organisms in Sphingomonas sp. Leaf357
Subsystem of Sphingomonas_sp__Leaf357_SEED_model (roschlec/phdproject), a genome-scale metabolic model of Sphingomonas sp. Leaf357. It holds 3 reactions and 3 genes.
The model file names no subsystems; reactions are grouped by the subsystem or pathway that their identifiers have in BiGG, VMH, KEGG or MetaCyc, so a group may be only a fragment of its pathway.

1. ATP:D-ribulose-5-phosphate 1-phosphotransferase, EC 2.7.1.19
   ATP + D-Ribulose5-phosphate <=> ADP + H+ + D-Ribulose 1,5-bisphosphate  (cytosol_0)
   Genes: fig|1736350.4.peg.1811

2. Sedoheptulose 1,7-bisphosphate D-glyceraldehyde-3-phosphate-lyase, EC 4.1.2.-, 4.1.2.13
   Sedoheptulose 1,7-bisphosphate <=> Glycerone-phosphate + D-Erythrose4-phosphate  (cytosol_0)
   Genes: fig|1736350.4.peg.2062

3. D Fructose 6 phosphate D glyceraldehyde 3 phosphate glycolaldehyde transferase, EC 2.2.1.1
   D-fructose-6-phosphate + Glyceraldehyde3-phosphate <=> D-Xylulose5-phosphate + D-Erythrose4-phosphate  (cytosol_0)
   Genes: fig|1736350.4.peg.3060

Genes: fig|1736350.4.peg.1811, fig|1736350.4.peg.2062, fig|1736350.4.peg.3060